One subsystem of 312175.13 (emmamglass/PATHGENN), a genome-scale metabolic model of Leptospira interrogans serovar Bataviae: 7 reactions and 7 genes.
The model file names no subsystems; reactions are grouped by the subsystem or pathway that their identifiers have in BiGG, VMH, KEGG or MetaCyc, so a group may be only a fragment of its pathway.
The model names genes by KEGG entries, such as vcp:H9L18_12175. These are probably homologs, not this organism's own genes.

1. 3-hydroxypimeloyl-CoA:NAD+ oxidoreductase, EC 1.1.1.259
   3-Hydroxypimelyl-CoA + NAD ⇌ 3-Ketopimelyl-CoA + NADH + H+  (cytosol)
   Genes: vcp:H9L18_12175

2. dicarboxylate 3oxoacyl-coa thiolase (c7:0), EC 2.3.1.-
   3-Ketopimelyl-CoA + CoA ⇌ Glutaryl-CoA + Acetyl-CoA  (cytosol)
   Genes: lil:LA_4114 or lis:LIL_11435

3. 4-Hydroxy-4-Methyl-2-Oxoglutarate Pyruvate-Lyase (Pyruvate-Forming), EC 4.1.3.17
   Parapyruvate ⇌ 2 Pyruvate  (cytosol)
   Genes: lmay:DPV73_15880

4. 4-Carboxy-4-Hydroxy-2-Oxoadipate Oxaloacetate-Lyase (Pyruvate-Forming), EC 4.1.3.17
   4-Carboxy-4-hydroxy-2-oxoadipate ⇌ Pyruvate + Oxaloacetate  (cytosol)
   Genes: lmay:DPV73_15880

5. 4-Carboxymuconolactone carboxy-lyase, EC 4.1.1.44
   4-Carboxymuconolactone + H+ → CO2 + 3-oxoadipate-enol-lactone  (cytosol)
   Genes: fad:CDH04_06500

6. 4-Carboxymethylbut-3-en-4-olide enol-lactonohydrolase, EC 3.1.1.24
   3-oxoadipate-enol-lactone + H2O ⇌ 3-Oxoadipate + H+  (cytosol)
   Genes: pmy:Pmen_1295

7. 2-Hydroxy-4-oxobutane-1,2,4-tricarboxylate 2,3-hydro-lyase, EC 4.2.1.83
   4-Carboxy-4-hydroxy-2-oxoadipate ⇌ 4-Oxalomesaconate + H2O  (cytosol)
   Genes: pse:NH8B_3548

Subsystem: Benzoate degradation